Erythranthe_guttata_SEED_model (dengxiao01/model_contorl): gamma-linolenate biosynthesis II (animals)
Organism: Erythranthe guttata
3 reactions and 8 genes.
The model file names no subsystems; reactions are grouped by the subsystem or pathway that their identifiers have in BiGG, VMH, KEGG or MetaCyc, so a group may be only a fragment of its pathway.

1. RXN-9673, EC 6.2.1.3
   ATP + CoA + Linoleate -> PPi + AMP + Linoleoyl-CoA  (stroma_0)
   Genes: Migut.A00645.1 or Migut.D00057.1 or Migut.B01857.1 or Migut.B00284.1 or Migut.H01281.1 or Migut.C01124.1 or Migut.O00423.1 or Migut.N02009.1

2. RXN-9673, EC 6.2.1.3
   ATP + CoA + Linoleate -> PPi + AMP + Linoleoyl-CoA  (endoplasmic_Reticulum_0)
   Genes: Migut.A00645.1 or Migut.D00057.1 or Migut.B01857.1 or Migut.B00284.1 or Migut.H01281.1 or Migut.C01124.1 or Migut.O00423.1 or Migut.N02009.1

3. RXN-9673, EC 6.2.1.3
   ATP + CoA + Linoleate -> PPi + AMP + Linoleoyl-CoA  (peroxisome_0)
   Genes: Migut.A00645.1 or Migut.D00057.1 or Migut.B01857.1 or Migut.B00284.1 or Migut.H01281.1 or Migut.C01124.1 or Migut.O00423.1 or Migut.N02009.1

Genes: Migut.A00645.1, Migut.D00057.1, Migut.B01857.1, Migut.B00284.1, Migut.H01281.1, Migut.C01124.1, Migut.O00423.1, Migut.N02009.1